One subsystem of output_orthofinder_from_HS (PaulineGHG/aucomana), a genome-scale metabolic model of an organism or community that the file does not name: 3 reactions and 4 genes.

1. acetate--CoA ligase
   CoA + ATP + acetate => acetyl-CoA + diphosphate + AMP  (cytosol)
   Genes: EC042_4440

2. malate synthase A
   glyoxylate + acetyl-CoA + H2O => H+ + (S)-malate + CoA  (cytosol)
   Genes: (EC042_4376) or (EC042_3258)

3. malate dehydrogenase (oxaloacetate-decarboxylating)
   (S)-malate + NAD+ => pyruvate + CO2 + NADH  (cytosol)
   Genes: EC042_1612

Subsystem: chitin degradation to ethanol